One subsystem of AGORA2 Ewingella americana ATCC 33852, a genome-scale metabolic model of Ewingella americana ATCC 33852, version 2.01: 8 reactions and 8 genes.

reaction | equation | compartment | EC | gene rule | PMID
4-amino-5-hydroxymethyl-2-methylpyrimidine synthetase | 5-amino-1-(5-phospho-D-ribosyl)imidazole + Water → 4-Amino-5-hydroxymethyl-2-methylpyrimidine + glycolaldehyde + 0.5 O2 + hydrogenphosphate | cytosol | - | GEAM_RS19645 | -
hydroxymethylpyrimidine kinase (ATP) | 4-Amino-5-hydroxymethyl-2-methylpyrimidine + ATP → 4-Amino-2-methyl-5-phosphomethylpyrimidine + ADP + proton | cytosol | 2.7.1.49 | GEAM_RS03445 | -
phosphomethylpyrimidine kinase | 4-Amino-2-methyl-5-phosphomethylpyrimidine + ATP → 2-Methyl-4-amino-5-hydroxymethylpyrimidine diphosphate + ADP | cytosol | 2.7.4.7 | GEAM_RS03445 | -
thiamine-phosphate diphosphorylase | 2-Methyl-4-amino-5-hydroxymethylpyrimidine diphosphate + 4-Methyl-5-(2-phosphoethyl)-thiazole + proton → Diphosphate + Thiamin monophosphate | cytosol | 2.5.1.3 | GEAM_RS19640 | -
thiamine-phosphate kinase | ATP + Thiamin monophosphate → ADP + Thiamine diphosphate | cytosol | 2.7.4.16 | GEAM_RS13750 | -
4-amino-2-methyl-5-phosphomethylpyrimidine synthetase | 5-amino-1-(5-phospho-D-ribosyl)imidazole + Water + Nicotinamide adenine dinucleotide → 4-Amino-2-methyl-5-phosphomethylpyrimidine + 2 Formate + 3 proton + Nicotinamide adenine dinucleotide - reduced | cytosol | - | - | -
thiazole phosphate synthesis | ATP + L-cysteine + 1-deoxy-D-xylulose 5-phosphate + L-tyrosine → 4-Hydroxy-benzyl alcohol + 4-Methyl-5-(2-phosphoethyl)-thiazole + L-alanine + AMP + Carbon dioxide + Water + proton + Diphosphate | cytosol | - | GEAM_RS19625 and unknown genes and GEAM_RS19630 and GEAM_RS19635 | -
thiamine kinase | ATP + Thiamin → ADP + proton + Thiamin monophosphate | cytosol | 2.7.1.89 | GEAM_RS10965 | -

Subsystem: Thiamine metabolism